Pathway: Biosynthesis of cofactors - Deinococcus ficus (part 2 of 2)
KEGG pathway dfc01240
Organism: Deinococcus ficus (Prokaryotes > Bacteria > Deinococcota > Deinococcus)
The steps and any description are KEGG's general ones. This genome's genes are matched to them by orthology.

[Heme biosynthesis, bacteria, glutamyl-tRNA => coproporphyrin III => heme (module M00926, partly present)]
8) Coproporphyrin III => Fe-coproporphyrin III. Fe-coproporphyrin III + 2 H+ <=> Coproporphyrin III + Fe2+ (R11329, EC 4.99.1.9). Catalysed by protoporphyrin/coproporphyrin ferrochelatase: DFI_05565.
9) Fe-coproporphyrin III => Heme. Reaction R11522. No gene is listed for this step.

[Tetrahydrofolate biosynthesis, mediated by ribA and trpF, GTP => THF (module M00840, partly present)]
1) GTP => 2,5-Diamino-6-(5-phospho-D-ribosylamino)pyrimidin-4(3H)-one. Reaction R00425 (DFI_10300), as in step 1 of module M00125.
2) 2,5-Diamino-6-(5-phospho-D-ribosylamino)pyrimidin-4(3H)-one => Dihydroneopterin phosphate. Reaction R11072. No gene is listed for this step.
3) Dihydroneopterin phosphate => 7,8-Dihydroneopterin. Reaction R04621. No gene is listed for this step.
4) 7,8-Dihydroneopterin => 6-(Hydroxymethyl)-7,8-dihydropterin. 7,8-Dihydroneopterin <=> Glycolaldehyde + 6-(Hydroxymethyl)-7,8-dihydropterin (R03504, EC 4.1.2.25). Catalysed by 7,8-dihydroneopterin aldolase/epimerase/oxygenase: DFI_00925.
5) 6-(Hydroxymethyl)-7,8-dihydropterin => 6-Hydroxymethyl-7,8-dihydropterin diphosphate. ATP + 6-(Hydroxymethyl)-7,8-dihydropterin <=> AMP + 6-Hydroxymethyl-7,8-dihydropterin diphosphate (R03503, EC 2.7.6.3). Catalysed by 2-amino-4-hydroxy-6-hydroxymethyldihydropteridine diphosphokinase: DFI_00930.
6) From the product of step 4: 6-(Hydroxymethyl)-7,8-dihydropterin => Dihydropteroate. 6-(Hydroxymethyl)-7,8-dihydropterin + 4-Aminobenzoate <=> Dihydropteroate + H2O (R03066, EC 2.5.1.15). Catalysed by dihydropteroate synthase: DFI_00920.
7) From the product of step 5: 6-Hydroxymethyl-7,8-dihydropterin diphosphate => Dihydropteroate. 6-Hydroxymethyl-7,8-dihydropterin diphosphate + 4-Aminobenzoate <=> Diphosphate + Dihydropteroate (R03067, EC 2.5.1.15). Catalysed by dihydropteroate synthase: DFI_00920.
8) Dihydropteroate => Dihydrofolate. ATP + Dihydropteroate + L-Glutamate <=> ADP + Orthophosphate + Dihydrofolate (R02237, EC 6.3.2.12, 6.3.2.17). Catalysed by dihydrofolate synthase / folylpolyglutamate synthase: DFI_01575, DFI_12175.
9) Dihydrofolate <=> Tetrahydrofolate. Tetrahydrofolate + NAD+ <=> Dihydrofolate + NADH + H+ (R00936, EC 1.5.1.3). Catalysed by dihydrofolate reductase: DFI_01930. Alternatively: Tetrahydrofolate + NADP+ <=> Dihydrofolate + NADPH + H+ (R00939, EC 1.5.1.3). Catalysed by dihydrofolate reductase: DFI_01930.

[De novo pyrimidine biosynthesis, glutamine (+ PRPP) => UMP (module M00051, partly present)]
1) L-Glutamine => Carbamoyl phosphate. 2 ATP + L-Glutamine + HCO3- + H2O <=> 2 ADP + Orthophosphate + L-Glutamate + Carbamoyl phosphate (R00575, EC 6.3.5.5). Catalysed by carbamoyl-phosphate synthase large subunit: carB (DFI_00640); carbamoyl-phosphate synthase small subunit: DFI_13430.
2) Carbamoyl phosphate => N-Carbamoyl-L-aspartate. Carbamoyl phosphate + L-Aspartate <=> Orthophosphate + N-Carbamoyl-L-aspartate (R01397, EC 2.1.3.2). Catalysed by aspartate carbamoyltransferase catalytic subunit: DFI_09740.
3) N-Carbamoyl-L-aspartate => (S)-Dihydroorotate. (S)-Dihydroorotate + H2O <=> N-Carbamoyl-L-aspartate (R01993, EC 3.5.2.3). Catalysed by dihydroorotase: DFI_09730.
4) (S)-Dihydroorotate => Orotate. (S)-Dihydroorotate + Quinone <=> Orotate + Hydroquinone (R01868, EC 1.3.5.2). Catalysed by dihydroorotate dehydrogenase: DFI_03260.
5) Orotate + 5-Phospho-alpha-D-ribose 1-diphosphate => Orotidine 5'-phosphate. Orotidine 5'-phosphate + Diphosphate <=> Orotate + 5-Phospho-alpha-D-ribose 1-diphosphate (R01870, EC 2.4.2.10). Catalysed by orotate phosphoribosyltransferase: DFI_04990.
6) Orotidine 5'-phosphate => UMP. Orotidine 5'-phosphate <=> UMP + CO2 (R00965, EC 4.1.1.23). Catalysed by orotidine-5'-phosphate decarboxylase: DFI_09145.

[NAD biosynthesis, tryptophan => quinolinate => NAD (module M00912, partly present)]
1) L-Tryptophan => L-Formylkynurenine. L-Tryptophan + Oxygen <=> L-Formylkynurenine (R00678, EC 1.13.11.11). Catalysed by tryptophan 2,3-dioxygenase: DFI_17715.
2) L-Formylkynurenine => L-Kynurenine. L-Formylkynurenine + H2O <=> Formate + L-Kynurenine (R01959, EC 3.5.1.9). Catalysed by arylformamidase: DFI_08500.
3) L-Kynurenine => 3-Hydroxy-L-kynurenine. Reaction R01960. No gene is listed for this step.
4) 3-Hydroxy-L-kynurenine => 3-Hydroxyanthranilate. 3-Hydroxy-L-kynurenine + H2O <=> 3-Hydroxyanthranilate + L-Alanine (R02668, EC 3.7.1.3). Catalysed by kynureninase: DFI_17720.
5) 3-Hydroxyanthranilate => 2-Amino-3-carboxymuconate semialdehyde. Reaction R02665. No gene is listed for this step.
6) 2-Amino-3-carboxymuconate semialdehyde => Quinolinate. Quinolinate + H2O <=> 2-Amino-3-carboxymuconate semialdehyde (R04293). Non-enzymatic.
7) Quinolinate => Nicotinate D-ribonucleotide. Nicotinate D-ribonucleotide + Diphosphate + CO2 <=> Quinolinate + 5-Phospho-alpha-D-ribose 1-diphosphate (R03348, EC 2.4.2.19). Catalysed by nicotinate-nucleotide pyrophosphorylase (carboxylating): DFI_00605.
8) Nicotinate D-ribonucleotide => Deamino-NAD+. Reaction R03005. No gene is listed for this step.
9) Deamino-NAD+ => NAD+. ATP + Deamino-NAD+ + Ammonia <=> AMP + Diphosphate + NAD+ (R00189, EC 6.3.1.5). Catalysed by NAD+ synthase: DFI_06340.

[Thiamine biosynthesis, prokaryotes, AIR (+ DXP/glycine) => TMP/TPP (module M00895, partly present)]
1) Sulfur-carrier protein => Adenylyl-[sulfur-carrier protein]. Reaction R07459. No gene is listed for this step.
2) Adenylyl-[sulfur-carrier protein] => Thiocarboxy-[sulfur-carrier protein]. Reaction R07461. No gene is listed for this step.
3) New starting compound: Glycine => Iminoglycine. Glycine + Oxygen <=> Iminoglycine + Hydrogen peroxide (R07463, EC 1.4.3.19). Catalysed by glycine oxidase: DFI_12320.
4) 1-Deoxy-D-xylulose 5-phosphate + Iminoglycine + Thiocarboxy-[sulfur-carrier protein] => 2-[(2R,5Z)-2-Carboxy-4-methylthiazol-5(2H)-ylidene]ethyl phosphate. 1-Deoxy-D-xylulose 5-phosphate + Iminoglycine + Thiocarboxy-[sulfur-carrier protein] <=> 2-[(2R,5Z)-2-Carboxy-4-methylthiazol-5(2H)-ylidene]ethyl phosphate + Sulfur-carrier protein + 2 H2O (R10247, EC 2.8.1.10). Catalysed by thiazole synthase: DFI_12325.
5) 2-[(2R,5Z)-2-Carboxy-4-methylthiazol-5(2H)-ylidene]ethyl phosphate => 2-(2-Carboxy-4-methylthiazol-5-yl)ethyl phosphate. Reaction R09977. No gene is listed for this step.
6) New starting compound: Aminoimidazole ribotide => 4-Amino-2-methyl-5-(phosphooxymethyl)pyrimidine. Aminoimidazole ribotide + S-Adenosyl-L-methionine <=> 4-Amino-2-methyl-5-(phosphooxymethyl)pyrimidine + 5'-Deoxyadenosine + L-Methionine + Formate + CO (R03472, EC 4.1.99.17). Catalysed by phosphomethylpyrimidine synthase: DFI_12335.
7) 4-Amino-2-methyl-5-(phosphooxymethyl)pyrimidine => 4-Amino-5-hydroxymethyl-2-methylpyrimidine diphosphate. ATP + 4-Amino-2-methyl-5-(phosphooxymethyl)pyrimidine <=> ADP + 4-Amino-5-hydroxymethyl-2-methylpyrimidine diphosphate (R04509, EC 2.7.4.7). Catalysed by hydroxymethylpyrimidine/phosphomethylpyrimidine kinase: DFI_12315.
8) 4-Amino-5-hydroxymethyl-2-methylpyrimidine diphosphate + 2-(2-Carboxy-4-methylthiazol-5-yl)ethyl phosphate => Thiamin monophosphate. 4-Amino-5-hydroxymethyl-2-methylpyrimidine diphosphate + 2-(2-Carboxy-4-methylthiazol-5-yl)ethyl phosphate <=> Thiamin monophosphate + Diphosphate + CO2 (R10712, EC 2.5.1.3). Catalysed by thiamine-phosphate pyrophosphorylase: DFI_12330.
9) Thiamin monophosphate => Thiamin diphosphate. Reaction R00617. No gene is listed for this step.

[NAD biosynthesis, aspartate => quinolinate => NAD (module M00115, partly present)]
1) L-Aspartate => Iminoaspartate. L-Aspartate + Oxygen <=> Iminoaspartate + Hydrogen peroxide (R00481, EC 1.4.3.16). Catalysed by L-aspartate oxidase: DFI_00610.
2) Iminoaspartate => Quinolinate. Quinolinate + 2 H2O + Orthophosphate <=> Iminoaspartate + Glycerone phosphate (R04292, EC 2.5.1.72). Catalysed by quinolinate synthase: DFI_00600.
3) Quinolinate => Nicotinate D-ribonucleotide. Reaction R03348 (DFI_00605), as in step 7 of module M00912.
4) Nicotinate D-ribonucleotide => Deamino-NAD+. Reaction R03005. No gene is listed for this step.
5) Deamino-NAD+ => NAD+. Reaction R00189 (DFI_06340), as in step 9 of module M00912.

[Further reactions]
  Uroporphyrinogen III => Precorrin 2. 2 S-Adenosyl-L-methionine + Uroporphyrinogen III <=> 2 S-Adenosyl-L-homocysteine + Precorrin 2 (R03194, EC 2.1.1.107). Catalysed by uroporphyrinogen III methyltransferase / synthase: DFI_17090.
  Sirohydrochlorin => Cobalt-sirohydrochlorin. Sirohydrochlorin + Cobalt ion <=> Cobalt-sirohydrochlorin + 2 H+ (R05807, EC 4.99.1.3). Catalysed by sirohydrochlorin cobaltochelatase: DFI_00850, DFI_17085.
  Cobyrinate => Cob(II)yrinate a,c diamide. Cobyrinate + 2 L-Glutamine + 2 ATP + 2 H2O <=> Cob(II)yrinate a,c diamide + 2 L-Glutamate + 2 ADP + 2 Orthophosphate (R05815, EC 6.3.5.11). Catalysed by cobyrinic acid a,c-diamide synthase: DFI_02060.
  (1R,6R)-6-Hydroxy-2-succinylcyclohexa-2,4-diene-1-carboxylate => 2-Succinylbenzoate. 2-Succinylbenzoate + H2O <=> (1R,6R)-6-Hydroxy-2-succinylcyclohexa-2,4-diene-1-carboxylate (R04031, EC 4.2.1.113). Catalysed by o-succinylbenzoate synthase: DFI_00900, DFI_13915, DFI_15070.
  1,4-Dihydroxy-2-naphthoyl-CoA => 1,4-Dihydroxy-2-naphthoate. 1,4-Dihydroxy-2-naphthoyl-CoA + H2O <=> 1,4-Dihydroxy-2-naphthoate + CoA (R07262, EC 3.1.2.28). Catalysed by 1,4-dihydroxy-2-naphthoyl-CoA hydrolase: DFI_00400.
  Hydrogenobyrinate => Hydrogenobyrinate a,c diamide. Hydrogenobyrinate + 2 L-Glutamine + 2 ATP + 2 H2O <=> Hydrogenobyrinate a,c diamide + 2 Orthophosphate + 2 L-Glutamate + 2 ADP (R05224, EC 6.3.5.9). Catalysed by cobyrinic acid a,c-diamide synthase: DFI_02060.
  Hydrogenobyrinate a,c diamide => Cob(II)yrinate a,c diamide. Hydrogenobyrinate a,c diamide + Cobalt ion + ATP + H2O <=> Cob(II)yrinate a,c diamide + Orthophosphate + ADP + H+ (R05227, EC 6.6.1.2). Catalysed by cobaltochelatase CobN: DFI_16475.
  Demethylmenaquinol => Menaquinol. Demethylmenaquinol + S-Adenosyl-L-methionine <=> Menaquinol + S-Adenosyl-L-homocysteine (R09736, EC 2.1.1.163). Catalysed by demethylmenaquinone methyltransferase / 2-methoxy-6-polyprenyl-1,4-benzoquinol methylase: DFI_02465.
  4-Hydroxybenzoate + all-trans-Polyprenyl diphosphate => 4-Hydroxy-3-polyprenylbenzoate. all-trans-Polyprenyl diphosphate + 4-Hydroxybenzoate <=> 4-Hydroxy-3-polyprenylbenzoate + Diphosphate (R05000, EC 2.5.1.39). Catalysed by 4-hydroxybenzoate polyprenyltransferase: DFI_12295.
  4-Hydroxy-3-polyprenylbenzoate => 2-Polyprenylphenol. 2-Polyprenylphenol + CO2 <=> 4-Hydroxy-3-polyprenylbenzoate (R04985, EC 4.1.1.98). Catalysed by 4-hydroxy-3-polyprenylbenzoate decarboxylase: DFI_01035; flavin prenyltransferase: DFI_00165.
  2-Methoxy-6-all-trans-polyprenyl-1,4-benzoquinol => 5-Methoxy-2-methyl-3-(all-trans-polyprenyl)benzene-1,4-diol. S-Adenosyl-L-methionine + 2-Methoxy-6-all-trans-polyprenyl-1,4-benzoquinol <=> S-Adenosyl-L-homocysteine + 5-Methoxy-2-methyl-3-(all-trans-polyprenyl)benzene-1,4-diol (R09737, EC 2.1.1.201). Catalysed by demethylmenaquinone methyltransferase / 2-methoxy-6-polyprenyl-1,4-benzoquinol methylase: DFI_02465.
  UDP-glucose => UDP-glucuronate. UDP-glucose + H2O + 2 NAD+ <=> UDP-glucuronate + 2 NADH + 2 H+ (R00286, EC 1.1.1.22). Catalysed by UDPglucose 6-dehydrogenase: DFI_18100.
  L-Gulonate => L-Gulono-1,4-lactone. L-Gulono-1,4-lactone + H2O <=> L-Gulonate (R02933, EC 3.1.1.17). Catalysed by gluconolactonase: DFI_13040.
  Pyridoxine phosphate => Pyridoxal phosphate. Pyridoxine phosphate + Oxygen <=> Hydrogen peroxide + Pyridoxal phosphate (R00278, EC 1.4.3.5). Catalysed by pyridoxamine 5'-phosphate oxidase: DFI_08565.
  Thiamine => Thiamin diphosphate. ATP + Thiamine <=> AMP + Thiamin diphosphate (R00619, EC 2.7.6.2). Catalysed by thiamine pyrophosphokinase: DFI_09800.
  Dethiobiotin => Biotin. Dethiobiotin + Sulfur donor + 2 S-Adenosyl-L-methionine + 2 e- + 2 H+ <=> Biotin + 2 L-Methionine + 2 5'-Deoxyadenosine (R01078, EC 2.8.1.6). Catalysed by biotin synthase: DFI_05310.
  (2R)-O-Phospho-3-sulfolactate => (2R)-3-Sulfolactate. (2R)-O-Phospho-3-sulfolactate + H2O <=> (2R)-3-Sulfolactate + Orthophosphate (R05789, EC 3.1.3.71). Catalysed by 2-phosphosulfolactate phosphatase: DFI_01565, DFI_09500.
  3-Aminopropanal => beta-Alanine. 3-Aminopropanal + NAD+ + H2O <=> beta-Alanine + NADH + H+ (R00904, EC 1.2.1.3). Catalysed by aldehyde dehydrogenase (NAD+): DFI_01415.
  Fe-coproporphyrin III => Heme. Fe-coproporphyrin III + 2 S-Adenosyl-L-methionine <=> Heme + 2 CO2 + 2 5'-Deoxyadenosine + 2 L-Methionine (R12002, EC 1.3.98.6). Catalysed by AdoMet-dependent heme synthase: DFI_13155, DFI_17075.
  D-Ribose 5-phosphate + D-Glyceraldehyde 3-phosphate + L-Glutamine => Pyridoxal phosphate. D-Ribose 5-phosphate + D-Glyceraldehyde 3-phosphate + L-Glutamine <=> Pyridoxal phosphate + L-Glutamate + 3 H2O + Orthophosphate (R10089, EC 4.3.3.6). Catalysed by pyridoxal 5'-phosphate synthase pdxS subunit: DFI_06805; pyridoxal 5'-phosphate synthase pdxT subunit: DFI_06810.
  (R)-2-Hydroxybutane-1,2,4-tricarboxylate <=> Homoisocitrate (R09720, EC 4.2.1.114). Catalysed by methanogen homoaconitase large subunit: DFI_07080; methanogen homoaconitase small subunit: DFI_07070.
  (R)-(Homo)2-citrate <=> (-)-threo-Iso(homo)2-citrate (R10391, EC 4.2.1.114). Catalysed by methanogen homoaconitase large subunit: DFI_07080; methanogen homoaconitase small subunit: DFI_07070.
  (R)-(Homo)3-citrate <=> (-)-threo-Iso(homo)3-citrate (R10394, EC 4.2.1.114). Catalysed by methanogen homoaconitase large subunit: DFI_07080; methanogen homoaconitase small subunit: DFI_07070.
  Chorismate => 4-Amino-4-deoxychorismate. Chorismate + L-Glutamine <=> 4-Amino-4-deoxychorismate + L-Glutamate (R01716, EC 2.6.1.85). Catalysed by para-aminobenzoate synthetase / 4-amino-4-deoxychorismate lyase: DFI_11715.
  4-Amino-4-deoxychorismate => 4-Aminobenzoate. 4-Amino-4-deoxychorismate <=> 4-Aminobenzoate + Pyruvate (R05553, EC 4.1.3.38). Catalysed by para-aminobenzoate synthetase / 4-amino-4-deoxychorismate lyase: DFI_11715.
  Phylloquinone => Phylloquinol. Phylloquinone + NADH + H+ <=> Phylloquinol + NAD+ (R03816, EC 1.6.5.2). Catalysed by NAD(P)H dehydrogenase (quinone): DFI_08480; NAD(P)H dehydrogenase (quinone): DFI_13870, DFI_16935; NAD(P)H dehydrogenase (quinone): DFI_05385.
  Heme => Heme O. Heme + H2O + trans,trans-Farnesyl diphosphate <=> Heme O + Diphosphate (R07411, EC 2.5.1.141). Catalysed by heme o synthase: DFI_09560.
  Heme O => Heme A. Heme O + H2O + 2 Acceptor <=> Heme A + 2 Reduced acceptor (R07412, EC 1.17.99.9). Catalysed by heme a synthase: DFI_09565.
  GTP => 7,8-Dihydroneopterin 3'-triphosphate. GTP + H2O <=> 7,8-Dihydroneopterin 3'-triphosphate + Formate (R00424, EC 3.5.4.16). Catalysed by GTP cyclohydrolase IA: DFI_01655.
  4-Methyl-5-(2-phosphooxyethyl)thiazole + 4-Amino-5-hydroxymethyl-2-methylpyrimidine diphosphate => Thiamin monophosphate. 4-Amino-5-hydroxymethyl-2-methylpyrimidine diphosphate + 4-Methyl-5-(2-phosphooxyethyl)thiazole <=> Diphosphate + Thiamin monophosphate (R03223, EC 2.5.1.3). Catalysed by thiamine-phosphate pyrophosphorylase: DFI_12330.
  Menaquinone => Menaquinol. Menaquinone + H+ + NADH <=> Menaquinol + NAD+ (R02964, EC 1.6.5.2). Catalysed by NAD(P)H dehydrogenase (quinone): DFI_08480; NAD(P)H dehydrogenase (quinone): DFI_13870, DFI_16935; NAD(P)H dehydrogenase (quinone): DFI_05385.
  Dihydrofolate <=> Folate. Dihydrofolate + NAD+ <=> Folate + NADH + H+ (R02235, EC 1.5.1.3). Catalysed by dihydrofolate reductase: DFI_01930.
  Folate => Tetrahydrofolate. Tetrahydrofolate + 2 NAD+ <=> Folate + 2 NADH + 2 H+ (R00937, EC 1.5.1.3). Catalysed by dihydrofolate reductase: DFI_01930.
  Tetrahydrofolate <=> THF-L-glutamate. ATP + Tetrahydrofolate + L-Glutamate <=> ADP + Orthophosphate + THF-L-glutamate (R00942, EC 6.3.2.17). Catalysed by dihydrofolate synthase / folylpolyglutamate synthase: DFI_01575, DFI_12175.
  Folate => Tetrahydrofolate. Tetrahydrofolate + 2 NADP+ <=> Folate + 2 NADPH + 2 H+ (R00940, EC 1.5.1.3). Catalysed by dihydrofolate reductase: DFI_01930.
  Dihydrofolate <=> Folate. Dihydrofolate + NADP+ <=> Folate + NADPH + H+ (R02236, EC 1.5.1.3). Catalysed by dihydrofolate reductase: DFI_01930.
  4-Amino-5-hydroxymethyl-2-methylpyrimidine => 4-Amino-2-methyl-5-(phosphooxymethyl)pyrimidine. ATP + 4-Amino-5-hydroxymethyl-2-methylpyrimidine <=> ADP + 4-Amino-2-methyl-5-(phosphooxymethyl)pyrimidine (R03471, EC 2.7.1.49). Catalysed by hydroxymethylpyrimidine/phosphomethylpyrimidine kinase: DFI_12315.
  Enzyme N6-(dihydrolipoyl)lysine <=> Enzyme N6-(lipoyl)lysine. Enzyme N6-(dihydrolipoyl)lysine + NAD+ <=> Enzyme N6-(lipoyl)lysine + NADH + H+ (R07618, EC 1.8.1.4). Catalysed by dihydrolipoyl dehydrogenase: DFI_02285, DFI_02445.
  Pyridoxal <=> Pyridoxal phosphate. ATP + Pyridoxal <=> ADP + Pyridoxal phosphate (R00174, EC 2.7.1.35). Catalysed by pyridoxine kinase: DFI_01985.
  L-Methionine => S-Adenosyl-L-methionine. Orthophosphate + Diphosphate + S-Adenosyl-L-methionine <=> ATP + L-Methionine + H2O (R00177, EC 2.5.1.6). Catalysed by S-adenosylmethionine synthetase: DFI_05020.
  Nicotinate => Nicotinate D-ribonucleotide. Nicotinate D-ribonucleotide + Diphosphate + ADP + Orthophosphate <=> Nicotinate + 5-Phospho-alpha-D-ribose 1-diphosphate + ATP + H2O + H+ (R01724, EC 6.3.4.21). Catalysed by nicotinate phosphoribosyltransferase: DFI_06350.
  Cob(I)alamin => Cobamide coenzyme. ATP + Cob(I)alamin <=> Triphosphate + Cobamide coenzyme (R01492, EC 2.5.1.17). Catalysed by cob(I)alamin adenosyltransferase: DFI_09115; cob(I)alamin adenosyltransferase: DFI_02065.
  Pyridoxine <=> Pyridoxine phosphate. ATP + Pyridoxine <=> ADP + Pyridoxine phosphate (R01909, EC 2.7.1.35). Catalysed by pyridoxine kinase: DFI_01985.
  L-Cysteine => [Enzyme]-S-sulfanylcysteine. [Enzyme]-cysteine + L-Cysteine <=> [Enzyme]-S-sulfanylcysteine + L-Alanine (R07460, EC 2.8.1.7). Catalysed by cysteine desulfurase: DFI_09590.
  7,8-Dihydrobiopterin => Tetrahydrobiopterin. Tetrahydrobiopterin + NADP+ <=> 7,8-Dihydrobiopterin + NADPH + H+ (R11765, EC 1.5.1.3). Catalysed by dihydrofolate reductase: DFI_01930.
  THF-polyglutamate <=> THF-polyglutamate. ATP + THF-polyglutamate(n) + L-Glutamate <=> ADP + Orthophosphate + THF-polyglutamate(n+1) (R04241, EC 6.3.2.17). Catalysed by dihydrofolate synthase / folylpolyglutamate synthase: DFI_01575, DFI_12175.

[Modules complete in this genome]
  Adenine ribonucleotide biosynthesis, IMP => ADP,ATP (M00049)
  Pyrimidine ribonucleotide biosynthesis, UMP => UDP/UTP,CDP/CTP (M00052)
  C1-unit interconversion, prokaryotes (M00140)
  Pantothenate biosynthesis, valine/L-aspartate => pantothenate (M00119)
  Coenzyme A biosynthesis, pantothenate => CoA (M00120)
  Cobalamin biosynthesis, cobyrinate a,c-diamide => cobalamin (M00122)
  Lipoic acid biosynthesis, plants and bacteria, octanoyl-ACP => dihydrolipoyl-E2/H (M00881)
  Molybdenum cofactor biosynthesis, GTP => molybdenum cofactor (M00880)
  Pyridoxal phosphate biosynthesis, R5P + glyceraldehyde-3P + glutamine => pyridoxal-P (M00916)
  Menaquinone biosynthesis, futalosine pathway (M00930)
